1496.6004.PATRIC.KEGGprot.bhi (csbl/cdifficile_diet_interactions): Transport
Organism: an organism or community that the file does not name
42 reactions.
The model file names no subsystems; reactions are grouped by the subsystem or pathway that their identifiers have in BiGG, VMH, KEGG or MetaCyc, so a group may be only a fragment of its pathway.

- 2 L-Phenylalanine [extracellular] + 2 H+ [extracellular] <-> 2 L-Phenylalanine [cytosol] + 2 H+ [cytosol]. Cotransport of L-phenylalanine and H+, no gene assigned.
- Mg [extracellular] <-> Mg [cytosol]. magnesium transport in/out via permease (no H+) (EC 1.A.35.-.-), no gene assigned.
- Riboflavin [extracellular] <-> Riboflavin [cytosol]. Riboflavin permease, no gene assigned.
- Sucrose [extracellular] <-> Sucrose [cytosol]. sucrose transport transport via diffusion (extracellular to periplasm), no gene assigned.
- Folate [extracellular] <-> Folate [cytosol]. Folate Transport (Plastidial Membrane), no gene assigned.
- L-Valine [extracellular] <-> L-Valine [cytosol]. Trans-Rxnbwi-115362.Ce.Maizeexp.Val_Val, no gene assigned.
- 2 H+ [extracellular] + 2 L-Leucine [extracellular] <-> 2 L-Leucine [cytosol] + 2 H+ [cytosol]. Cotransport of L-leucine and H+, no gene assigned.
- HYXN [extracellular] <-> HYXN [cytosol]. Hypoxanthine transport via diffusion (extracellular to periplasm), no gene assigned.
- 2 L-Methionine [extracellular] + 2 H+ [extracellular] <-> 2 L-Methionine [cytosol] + 2 H+ [cytosol]. Cotransport of L-methionine and H+, no gene assigned.
- L-Lysine [extracellular] <-> L-Lysine [cytosol]. Trans-Rxnbwi-115362.Ce.Maizeexp.Lys_Lys, no gene assigned.
- BIOT [extracellular] <-> BIOT [cytosol]. TRANS-RXN0-240.cp, no gene assigned.
- 3 H+ [extracellular] + 2 Na+ [extracellular] <-> 3 H+ [cytosol] + 2 Na+ [cytosol]. sodium proton antiporter (H:NA is 1.5) (periplasm), no gene assigned.
- 2 L-Histidine [extracellular] + 2 H+ [extracellular] <-> 2 H+ [cytosol] + 2 L-Histidine [cytosol]. Cotransport of L-histidine and H+, no gene assigned.
- L-Tryptophan [extracellular] <-> L-Tryptophan [cytosol]. tryptophan uptake, no gene assigned.
- Nicotinamide [extracellular] <-> Nicotinamide [cytosol]. Nicotinamide Transport, no gene assigned.
- 2 Cl- [extracellular] + H+ [extracellular] <-> H+ [cytosol] + 2 Cl- [cytosol]. Chloride/Proton Antiport, no gene assigned.
- Pyridoxol [extracellular] <-> Pyridoxol [cytosol]. Vitamin B6 Transport (Plasma Membrane), no gene assigned.
- Co2+ [extracellular] <-> Co2+ [cytosol]. cobalt (Co+2) transport via diffusion (extracellular to periplasm), no gene assigned.
- 4 H+ [extracellular] <-> 4 H+ [cytosol]. RXN0-5267.cp, no gene assigned.
- PAN [extracellular] <-> PAN [cytosol]. Pantothenate transport via diffusion (extracellular to periplasm), no gene assigned.
- Mn2+ [extracellular] <-> Mn2+ [cytosol]. manganese transport in via permease (no H+), no gene assigned.
- D-mannose-6-phosphate [extracellular] + H+ [extracellular] <-> H+ [cytosol] + D-mannose-6-phosphate [cytosol]. MAN6P transport in/out via proton symport, no gene assigned.
- 2 Phosphate [extracellular] + D-mannose-6-phosphate [extracellular] <-> 2 Phosphate [cytosol] + D-mannose-6-phosphate [cytosol]. Mannose-6-phosphate transport via phosphate antiport (periplasm), no gene assigned.
- Cytosine [extracellular] <-> Cytosine [cytosol]. cytosine transport via diffusion (extracellular to periplasm), no gene assigned.
- L-Glutamate [extracellular] + L-Proline [extracellular] <-> L-Glutamate [cytosol] + L-Proline [cytosol]. -, no gene assigned.
- L-Glutamate [extracellular] + L-Aspartate [extracellular] <-> L-Glutamate [cytosol] + L-Aspartate [cytosol]. Aspartate-glutamate transporter, no gene assigned.
- 2 L-Glutamate [extracellular] + 2 H+ [extracellular] <-> 2 L-Glutamate [cytosol] + 2 H+ [cytosol]. Cotransport of L-glutamate and H+, no gene assigned.
- Trithionate [extracellular] + Ubiquinol-8 [extracellular] <-> Sulfite [cytosol] + H2S2O3 [cytosol] + Ubiquinone-8 [cytosol]. Trithionate Reductase, no gene assigned.
- H+ [extracellular] + Sulfite [extracellular] <-> H+ [cytosol] + Sulfite [cytosol]. sulfate transport exchange via proton symport, no gene assigned.
- Ca2+ [extracellular] <-> Ca2+ [cytosol]. calcium (Ca+2) transport via diffusion (extracellular to periplasm), no gene assigned.
- L-Arginine [extracellular] <-> L-Arginine [cytosol]. L-arginine transport via diffusion (extracellular to periplasm), no gene assigned.
- L-Arginine [extracellular] + L-Glutamine [extracellular] <-> L-Arginine [cytosol] + L-Glutamine [cytosol]. sodium independent glutamine/arginine exchange, no gene assigned.
- L-Tyrosine [extracellular] <-> L-Tyrosine [cytosol]. L-tyrosine transport via diffusion (extracellular to periplasm), no gene assigned.
- L-Isoleucine [extracellular] <-> L-Isoleucine [cytosol]. L-isoleucine transport via diffusion (extracellular to periplasm), no gene assigned.
- H+ [extracellular] + Nitrite [extracellular] + 3 Ubiquinol-8 [extracellular] -> 2 H2O [cytosol] + NH3 [cytosol] + 3 Ubiquinone-8 [cytosol]. nitrite Reductase (Ubiquinole-8, periplasm), no gene assigned.
- 2 L-Serine [extracellular] + 2 H+ [extracellular] <-> 2 L-Serine [cytosol] + 2 H+ [cytosol]. Cotransport of L-serine and H+, no gene assigned.
- H+ [extracellular] + L-Asparagine [extracellular] <-> H+ [cytosol] + L-Asparagine [cytosol]. Trans-Rxnbwi-115637.Ce.Maizeexp.Asn_Asn, no gene assigned.
- H+ [extracellular] + L-Threonine [extracellular] <-> H+ [cytosol] + L-Threonine [cytosol]. Trans-Rxnbwi-115637.Ce.Maizeexp.Thr_Thr, no gene assigned.
- 2 Glycine [extracellular] + 2 H+ [extracellular] <-> 2 Glycine [cytosol] + 2 H+ [cytosol]. Cotransport of L-glycine and H+, no gene assigned.
- 2 L-Alanine [extracellular] + 2 H+ [extracellular] <-> 2 L-Alanine [cytosol] + 2 H+ [cytosol]. Cotransport of L-alanine and H+, no gene assigned.
- 2 H+ [extracellular] + 2 L-Cysteine [extracellular] <-> 2 H+ [cytosol] + 2 L-Cysteine [cytosol]. Cotransport of L-cysteine and H+, no gene assigned.
- D-Glucose [extracellular] <-> D-Glucose [cytosol]. glucose transport via diffusion (extracellular to periplasm), no gene assigned.